AGORA 1.03 Salmonella enterica enterica sv Typhimurium LT2: Tetrahydrobiopterin metabolism
Organism: Salmonella enterica enterica sv Typhimurium LT2
3 reactions and 2 genes.

reaction | equation | compartment | EC | gene rule | PMID
6, 7-Dihydropteridine Reductase | 6,7-dihydrobiopterin + H+ + NADH => NAD+ + 5,6,7,8-tetrahydrobiopterin | cytosol | 1.5.1.34 | 99287.1.peg.558 | -
GTP Cyclohydrolase I | GTP + H2O => 7,8-dihydroneopterin 3-triphosphate(4-) + Formate + H+ | cytosol | 3.5.4.16 | 99287.1.peg.2118 | -
NADPH:6, 7-Dihydropteridine Oxidoreductase Ec:1.5.1.34 | 6,7-dihydrobiopterin + H+ + NADPH => NADP+ + 5,6,7,8-tetrahydrobiopterin | cytosol | - | 99287.1.peg.558 | -